Valine, leucine and isoleucine degradation in an organism or community that the file does not name
Subsystem of lane122s000518_bin.1.p (franciscozorrilla/soil_auxo), a genome-scale metabolic model of an organism or community that the file does not name. It holds 9 reactions and 6 genes.
The model file names no subsystems; reactions are grouped by the subsystem or pathway that their identifiers have in BiGG, VMH, KEGG or MetaCyc, so a group may be only a fragment of its pathway.

1. 2 Methylprop 2 enoyl CoA  2 Methylbut 2 enoyl CoA (ECOAH9ir), EC 4.2.1.17
   Trans-2-Methylbut-2-enoyl-CoA + H2O -> (S)-3-Hydroxy-2-methylbutyryl-CoA  (cytosol)
   Genes: NODE_11_length_182130_cov_123_929619_115 or NODE_11_length_182130_cov_123_929619_124

2. 3 hydroxyacyl CoA dehydrogenase  2 Methylacetoacetyl CoA (HACD9), EC 1.1.1.178, 1.1.1.35
   (S)-3-Hydroxy-2-methylbutyryl-CoA + Nicotinamide adenine dinucleotide <-> 2-Methyl-3-acetoacetyl-CoA + H+ + Nicotinamide adenine dinucleotide - reduced  (cytosol)

3. 2-Methylacetyl-CoA thiolase (MACCOAT), EC 2.3.1.16, 2.3.1.9
   2-Methyl-3-acetoacetyl-CoA + Coenzyme A -> Acetyl-CoA + Propanoyl-CoA  (cytosol)
   Genes: NODE_11_length_182130_cov_123_929619_32

4. Methylcrotonoyl-CoA carboxylase (MCCC), EC 6.4.1.4
   3-Methylbut-2-enoyl-CoA + ATP + Bicarbonate -> 3-Methylglutaconyl-CoA + ADP + H+ + Phosphate  (cytosol)
   Genes: NODE_8_length_190419_cov_124_194287_99

5. Methylglutaconyl-CoA hydratase (MGCH), EC 4.2.1.18
   3-Methylglutaconyl-CoA + H2O <-> Hydroxymethylglutaryl CoA  (cytosol)

6. 2-oxoisovalerate dehydrogenase (acylating; 4-methyl-2-oxopentaoate) (OIVD1r), EC 1.2.1.25
   4-Methyl-2-oxopentanoate + Coenzyme A + Nicotinamide adenine dinucleotide <-> CO2 + Isovaleryl-CoA + Nicotinamide adenine dinucleotide - reduced  (cytosol)
   Genes: NODE_6_length_199475_cov_120_444864_101 or NODE_8_length_190419_cov_124_194287_96

7. 2-oxoisovalerate dehydrogenase (acylating; 3-methyl-2-oxobutanoate) (OIVD2), EC 1.2.1.25
   3-Methyl-2-oxobutanoate + Coenzyme A + Nicotinamide adenine dinucleotide -> CO2 + Isobutyryl-CoA + Nicotinamide adenine dinucleotide - reduced  (cytosol)
   Genes: NODE_6_length_199475_cov_120_444864_101 or NODE_8_length_190419_cov_124_194287_96

8. R02661 (FADE233)
   Flavin adenine dinucleotide oxidized + Isobutyryl-CoA <-> 2-Methylprop-2-enoyl-CoA + Flavin adenine dinucleotide reduced  (cytosol)

9. 2-oxoisovalerate dehydrogenase (acylating; 3-methyl-2-oxopentanoate) (OIVD3), EC 1.2.1.25
   (S)-3-Methyl-2-oxopentanoate + Coenzyme A + Nicotinamide adenine dinucleotide -> 2-Methylbutanoyl-CoA + CO2 + Nicotinamide adenine dinucleotide - reduced  (cytosol)
   Genes: NODE_6_length_199475_cov_120_444864_101 or NODE_8_length_190419_cov_124_194287_96